SRR9274826.asm1 (Gibbons-Lab/2021_microbiome_course_data): Citric Acid Cycle
Organism: an organism or community that the file does not name
13 reactions and 16 genes.
The model file names no subsystems; reactions are grouped by the subsystem or pathway that their identifiers have in BiGG, VMH, KEGG or MetaCyc, so a group may be only a fragment of its pathway.

1. FRD, EC 1.3.5.1
   Flavin adenine dinucleotide reduced + Fumarate => Flavin adenine dinucleotide oxidized + Succinate  (cytosol)
   Genes: k141_25_15 or (k141_25_15 and k141_25_16)
   Rhea 30343, 30344; KEGG R00408; MetaNetX MNXR99636

2. Succinyl-CoA synthetase (ADP-forming) (SUCOAS), EC 6.2.1.5
   ATP + Coenzyme A + Succinate <=> ADP + Phosphate + Succinyl-CoA  (cytosol)
   Genes: k141_0_35 and k141_0_36
   Rhea 17661, 17662; KEGG R00405; MetaNetX MNXR104635

3. Fumarate reductase (FRD2)
   Fumarate + Menaquinol 8 => Menaquinone 8 + Succinate  (cytosol)
   Genes: k141_25_15 or k141_51_77 or (k141_25_15 and k141_25_16)
   Rhea 29215, 29216; MetaNetX MNXR99637

4. Fumarate reductase (FRD3), EC 1.3.99.1
   2-Demethylmenaquinol 8 + Fumarate => 2-Demethylmenaquinone 8 + Succinate  (cytosol)
   Genes: k141_25_15 or k141_51_77 or (k141_25_15 and k141_25_16)
   MetaNetX MNXR99639

5. Fumarase (FUM), EC 4.2.1.2
   Fumarate + H2O <=> L-Malate  (cytosol)
   Genes: k141_35_12
   Rhea 12460, 12461; KEGG R01082; MetaNetX MNXR99705

6. Malate dehydrogenase (MDH), EC 1.1.1.299, 1.1.1.37
   L-Malate + Nicotinamide adenine dinucleotide <=> H+ + Nicotinamide adenine dinucleotide - reduced + Oxaloacetate  (cytosol)
   Genes: k141_51_17 or k141_9_18
   Rhea 21432, 21433; KEGG R00342; MetaNetX MNXR101439

7. Citrate synthase (CS), EC 2.3.3.1, 2.3.3.16, 2.3.3.3
   Acetyl-CoA + H2O + Oxaloacetate => Citrate + Coenzyme A + H+  (cytosol)
   Genes: k141_45_7
   Rhea 16845, 16846; KEGG R00351; MetaNetX MNXR96920

8. Aconitate hydratase (ACONT), EC 4.2.1.3
   Citrate <=> Isocitrate  (cytosol)
   Genes: k141_22_19 or k141_51_97 or (k141_22_18 and k141_22_19)
   Rhea 10336, 10337; KEGG R01324; MetaNetX MNXR95384

9. Aconitase (half-reaction B, Isocitrate hydro-lyase) (ACONTb), EC 4.2.1.3
   Cis-Aconitate + H2O <=> Isocitrate  (cytosol)
   Genes: k141_22_19 or k141_51_97
   Rhea 22144, 22145; KEGG R01900; MetaNetX MNXR95387

10. Isocitrate dehydrogenase (NADP) (ICDHyr), EC 1.1.1.42
   Isocitrate + Nicotinamide adenine dinucleotide phosphate <=> 2-Oxoglutarate + CO2 + Nicotinamide adenine dinucleotide phosphate - reduced  (cytosol)
   Genes: k141_21_22 or k141_58_14
   Rhea 19629, 19630; KEGG R00267; MetaNetX MNXR100781

11. 2-Oxogluterate dehydrogenase (AKGDH), EC 1.2.1.52, 1.2.4.2, 1.8.1.4, 2.3.1.61
   2-Oxoglutarate + Coenzyme A + Nicotinamide adenine dinucleotide => CO2 + Nicotinamide adenine dinucleotide - reduced + Succinyl-CoA  (cytosol)
   Genes: k141_18_29 or k141_47_108
   Rhea 27786, 27787; KEGG R08549; MetaNetX MNXR95655

12. Aconitase (half-reaction A, Citrate hydro-lyase) (ACONTa), EC 4.2.1.3
   Citrate <=> Cis-Aconitate + H2O  (cytosol)
   Genes: k141_22_19 or k141_51_97
   Rhea 10228, 10229; KEGG R01325; MetaNetX MNXR95386

13. Succinate dehydrogenase (SUCD1), EC 1.3.5.1
   Flavin adenine dinucleotide reduced + Fumarate => Flavin adenine dinucleotide oxidized + Succinate  (cytosol)
   Genes: k141_25_15 or (k141_25_15 and k141_25_16)
   Rhea 30343, 30344; KEGG R00408; MetaNetX MNXR99636